Lactobacillus plantarum strain RI-505 (Tjmoutinho/Lactobacillus): Tryptophan metabolism
Organism: Lactiplantibacillus plantarum
3 reactions and 2 genes.
The model file names no subsystems; reactions are grouped by the subsystem or pathway that their identifiers have in BiGG, VMH, KEGG or MetaCyc, so a group may be only a fragment of its pathway.

1. rxn03366, EC 1.2.1.-
   H2O + NADP + 5-(2'-Formylethyl)-4,6-dihydroxypicolinate ⇌ NADPH + 2 H+ + 5-(2'-Carboxyethyl)-4,6-dihydroxypicolinate  (cytosol)
   Genes: 1590_._381_._peg_._216

2. rxn03365, EC 1.2.1.-
   H2O + NAD + 5-(2'-Formylethyl)-4,6-dihydroxypicolinate ⇌ NADH + 2 H+ + 5-(2'-Carboxyethyl)-4,6-dihydroxypicolinate  (cytosol)
   Genes: 1590_._381_._peg_._216

3. Indole-3-acetamide amidohydrolase, EC 3.5.1.4
   H2O + Indole-3-acetamide → NH3 + Indoleacetate  (cytosol)
   Genes: 1590_._381_._peg_._1175